EMBL GEMs Staphylococcus warneri SG1: Butanoate metabolism
Organism: Staphylococcus warneri SG1
3 reactions and 3 genes.
The model file names no subsystems; reactions are grouped by the subsystem or pathway that their identifiers have in BiGG, VMH, KEGG or MetaCyc, so a group may be only a fragment of its pathway.

1. R R  butanediol dehydrogenase (BTDD_RR), EC 1.1.1.4
   Nicotinamide adenine dinucleotide + R R 2 3 Butanediol <=> H+ + Nicotinamide adenine dinucleotide - reduced + R Acetoin  (cytosol)
   Genes: WP_015365423.1

2. Acetoin dehydrogenase (ACTDa)
   Nicotinamide adenine dinucleotide phosphate + R Acetoin => H+ + Nicotinamide adenine dinucleotide phosphate - reduced + Diacetyl  (cytosol)
   Genes: D3P10_RS01660

3. HCO3 equilibration reaction (HCO3E), EC 4.2.1.1
   CO2 + H2O <=> H+ + Bicarbonate  (cytosol)
   Genes: sarA (can also be spontaneous)

Genes: D3P10_RS01660, WP_015365423.1, sarA